One subsystem of SRR9222406.asm1 (Gibbons-Lab/2021_microbiome_course_data), a genome-scale metabolic model of an organism or community that the file does not name: 142 reactions and 165 genes.
The model file names no subsystems; reactions are grouped by the subsystem or pathway that their identifiers have in BiGG, VMH, KEGG or MetaCyc, so a group may be only a fragment of its pathway.

reaction | equation | compartment | EC | gene rule | PMID
4-amino-4-deoxychorismate synthase | Chorismate + L-Glutamine -> 4-amino-4-deoxychorismate + L-Glutamate | cytosol | 2.6.1.85 | k141_101_70 or k141_101_71 or k141_190_28 or k141_432_380 or k141_509_8 or (k141_101_70 and k141_190_29) or (k141_190_29 and k141_509_8) or (k141_509_8 and k141_509_9) | -
4-aminobenzoate synthase | 4-amino-4-deoxychorismate -> 4-Aminobenzoate + H+ + Pyruvate | cytosol | 4.1.3.38 | k141_170_8 or k141_432_380 or k141_509_8 or (k141_509_8 and k141_509_9) | -
Dihydropteroate synthase | 4-Aminobenzoate + 6-hydroxymethyl-dihydropterin pyrophosphate -> Dihydropteroate + Diphosphate | cytosol | 2.5.1.15 | k141_691_41 | -
Dihydrofolate synthase | ATP + Dihydropteroate + L-Glutamate -> ADP + 7,8-Dihydrofolate + H+ + Phosphate | cytosol | 6.3.2.12, 6.3.2.17 | k141_132_7 or k141_694_97 | -
Dihydrofolate reductase | 7,8-Dihydrofolate + H+ + NADPH <-> NADP+ + 5,6,7,8-Tetrahydrofolate | cytosol | 1.5.1.3 | k141_331_106 or k141_446_119 or k141_686_8 or k141_691_41 or k141_74_7 | -
1-deoxy-D-xylulose 5-phosphate synthase | Glyceraldehyde 3-phosphate + H+ + Pyruvate -> CO2 + 1-deoxy-D-xylulose 5-phosphate | cytosol | 2.2.1.7 | k141_370_48 | -
1-deoxy-D-xylulose reductoisomerase | 1-deoxy-D-xylulose 5-phosphate + H+ + NADPH -> 2-C-methyl-D-erythritol 4-phosphate + NADP+ | cytosol | 1.1.1.267 | k141_398_45 | -
2-C-methyl-D-erythritol 4-phosphate cytidylyltransferase | 2-C-methyl-D-erythritol 4-phosphate + CTP + H+ -> 4-(cytidine 5'-diphospho)-2-C-methyl-D-erythritol + Diphosphate | cytosol | 2.7.7.60 | k141_370_11 or k141_370_139 | -
4-(cytidine 5'-diphospho)-2-C-methyl-D-erythritol kinase | 4-(cytidine 5'-diphospho)-2-C-methyl-D-erythritol + ATP -> 2-phospho-4-(cytidine 5'-diphospho)-2-C-methyl-D-erythritol + ADP + H+ | cytosol | 2.7.1.148 | k141_694_93 | -
2-C-methyl-D-erythritol 2,4-cyclodiphosphate synthase | 2-phospho-4-(cytidine 5'-diphospho)-2-C-methyl-D-erythritol -> 2-C-methyl-D-erythritol 2,4-cyclodiphosphate + CMP | cytosol | 4.6.1.12 | k141_370_139 | -
2C-methyl-D-erythritol 2,4 cyclodiphosphate dehydratase | 2-C-methyl-D-erythritol 2,4-cyclodiphosphate + NADH -> 1-hydroxy-2-methyl-2-(E)-butenyl 4-diphosphate + H2O + NAD+ | cytosol | - | k141_243_6 | -
1-hydroxy-2-methyl-2-(E)-butenyl 4-diphosphate reductase (dmpp) | 1-hydroxy-2-methyl-2-(E)-butenyl 4-diphosphate + H+ + NADH -> Dimethylallyl diphosphate + H2O + NAD+ | cytosol | 1.17.1.2 | k141_446_111 or k141_74_14 | -
Dimethylallyltranstransferase | Dimethylallyl diphosphate + Isopentenyl diphosphate -> Geranyl diphosphate + Diphosphate | cytosol | 2.5.1.1 | k141_182_53 or k141_247_31 or k141_446_107 | -
Geranyltranstransferase | Geranyl diphosphate + Isopentenyl diphosphate -> Farnesyl diphosphate + Diphosphate | cytosol | 2.5.1.10 | k141_182_53 or k141_247_31 or k141_446_107 or k141_446_77 | -
Octaprenyl pyrophosphate synthase | Farnesyl diphosphate + 5 Isopentenyl diphosphate -> All-trans-Octaprenyl diphosphate + 5 Diphosphate | cytosol | 2.5.1.90 | k141_247_31 or k141_535_13 | -
Undecaprenyl diphosphate synthase | Farnesyl diphosphate + 8 Isopentenyl diphosphate + H+ -> 8 Diphosphate + Undecaprenyl diphosphate | cytosol | 2.5.1.31 | k141_446_77 or k141_74_72 or (k141_535_13 and k141_74_72) | -
Isopentenyl-diphosphate D-isomerase | Isopentenyl diphosphate <-> Dimethylallyl diphosphate | cytosol | 5.3.3.2 | k141_439_5 or k141_54_18 | -
1-hydroxy-2-methyl-2-(E)-butenyl 4-diphosphate reductase (ipdp) | 1-hydroxy-2-methyl-2-(E)-butenyl 4-diphosphate + H+ + NADH -> H2O + Isopentenyl diphosphate + NAD+ | cytosol | 1.17.1.2 | k141_446_111 or k141_74_14 | -
Pyridoxine 5'-phosphate synthase | 1-deoxy-D-xylulose 5-phosphate + NAD+ + O-Phospho-4-hydroxy-L-threonine -> CO2 + 2 H2O + H+ + NADH + Pyridoxine 5'-phosphate + Phosphate | cytosol | - | k141_331_54 or k141_767_60 or (k141_331_54 and k141_767_60) | -
Pyridoxine 5'-phosphate oxidase | O2 + Pyridoxine 5'-phosphate -> Hydrogen peroxide + Pyridoxal 5'-phosphate | cytosol | 1.4.3.5 | k141_478_33 | -
D-alanine transaminase | D-Alanine + Pyridoxal 5'-phosphate -> Pyridoxamine 5'-phosphate + Pyruvate | cytosol | - | k141_509_50 | -
Hypothetical enyme | H2O + Pyridoxamine 5'-phosphate -> Phosphate + Pyridoxamine | cytosol | 3.1.3.74 | - | -
Pyridoxamine kinase | ATP + Pyridoxamine -> ADP + H+ + Pyridoxamine 5'-phosphate | cytosol | 2.7.1.35 | k141_339_9 or k141_683_53 | -
Pyridoxamine 5'-phosphate oxidase | H2O + O2 + Pyridoxamine 5'-phosphate -> Hydrogen peroxide + Ammonium + Pyridoxal 5'-phosphate | cytosol | 1.4.3.5 | k141_478_33 | -
Alanine transaminase | L-Alanine + Pyridoxal 5'-phosphate -> Pyridoxamine 5'-phosphate + Pyruvate | cytosol | - | k141_509_50 | -
Pyridoxal 5-phosphate phosphatase | H2O + Pyridoxal 5'-phosphate -> Phosphate + Pyridoxal | cytosol | 3.1.3.74 | k141_373_45 or k141_432_339 or k141_672_3 | -
Pyridoxal kinase | ATP + Pyridoxal -> ADP + H+ + Pyridoxal 5'-phosphate | cytosol | 2.7.1.35 | k141_683_53 | -
Pyridoxal 5-phosphate synthase | Glyceraldehyde 3-phosphate + L-Glutamine + D-Ribulose 5-phosphate <-> L-Glutamate + 3 H2O + H+ + Phosphate + Pyridoxal 5'-phosphate | cytosol | 4.3.3.6 | k141_429_100 or (k141_429_100 and k141_429_99) | -
Glutamyl-tRNA synthetase | ATP + L-Glutamate + TRNA (Glu) -> AMP + L-Glutamyl-tRNA(Glu) + Diphosphate | cytosol | 6.1.1.17, 6.1.1.24 | k141_429_3 or k141_478_226 or k141_496_32 or (k141_429_3 and k141_478_226) | -
Glutamyl-tRNA reductase | L-Glutamyl-tRNA(Glu) + H+ + NADPH -> L-Glutamate 1-semialdehyde + NADP+ + TRNA (Glu) | cytosol | 1.2.1.70 | - | -
Glutamate-1-semialdehyde aminotransferase | L-Glutamate 1-semialdehyde <-> 5-Amino-4-oxopentanoate | cytosol | 5.4.3.8 | - | -
Porphobilinogen synthase | 2 5-Amino-4-oxopentanoate -> 2 H2O + H+ + Porphobilinogen | cytosol | 4.2.1.24 | - | -
O-Phospho-4-hydroxy-L-threonine:2-oxoglutarate aminotransferase | L-Glutamate + 2-Oxo-3-hydroxy-4-phosphobutanoate <-> 2-Oxoglutarate + O-Phospho-4-hydroxy-L-threonine | cytosol | 2.6.1.52 | k141_182_133 or k141_398_68 | -
2-oxoglutarate decarboxylase | 2-Oxoglutarate + H+ + Thiamine diphosphate -> CO2 + Succinate semialdehyde-thiamin diphosphate anion | cytosol | 4.1.1.71 | k141_101_90 | -
2-succinyl-6-hydroxy-2,4-cyclohexadiene 1-carboxylate synthase | Isochorismate + Succinate semialdehyde-thiamin diphosphate anion -> 2-Succinyl-6-hydroxy-2,4-cyclohexadiene-1-carboxylate + Pyruvate + Thiamine diphosphate | cytosol | - | k141_101_90 | -
O-succinylbenzoate-CoA synthase | 2-Succinyl-6-hydroxy-2,4-cyclohexadiene-1-carboxylate -> H2O + O-Succinylbenzoate | cytosol | 4.2.1.113 | k141_101_92 | -
O-succinylbenzoate-CoA ligase | ATP + CoA + O-Succinylbenzoate -> AMP + Diphosphate + O-Succinylbenzoyl-CoA | cytosol | 6.2.1.26 | k141_672_16 | -
1,4-dihydroxy-2-napthoyl-CoA synthase | H+ + O-Succinylbenzoyl-CoA -> 1,4-dihydroxy-2-napthoyl-CoA + H2O | cytosol | - | k141_432_342 | -
1,4-dihydroxy-2-napthoyl-CoA thioesterase | 1,4-dihydroxy-2-napthoyl-CoA + H2O -> CoA + 1,4-Dihydroxy-2-naphthoate + H+ | cytosol | - | k141_432_339 | -
Naphthoate synthase | O-Succinylbenzoyl-CoA -> CoA + 1,4-Dihydroxy-2-naphthoate | cytosol | 4.1.3.36 | k141_429_126 or k141_432_342 | -
Thiamin pyrophosphatase | H2O + Thiamine diphosphate -> H+ + Phosphate + Thiamin monophosphate | cytosol | 3.6.1.-, 3.6.1.15 | k141_761_31 or k141_779_40 | -
Thiamine-phosphate kinase | ATP + Thiamin monophosphate -> ADP + Thiamine diphosphate | cytosol | 2.7.4.16 | k141_446_245 | -
2-succinyl-5-enolpyruvyl-6-hydroxy-3-cyclohexene-1-carboxylate synthase | 2-Oxoglutarate + H+ + Isochorismate -> 2-succinyl-5-enolpyruvyl-6-hydroxy-3-cyclohexene-1-carboxylate + CO2 | cytosol | 2.2.1.9 | k141_101_90 | -
2-succinyl-6-hydroxy-2,4-cyclohexadiene 1-carboxylate synthase | 2-succinyl-5-enolpyruvyl-6-hydroxy-3-cyclohexene-1-carboxylate -> 2-Succinyl-6-hydroxy-2,4-cyclohexadiene-1-carboxylate + Pyruvate | cytosol | 4.2.99.20 | k141_101_90 | -
4-Hydroxy-L-threonine synthase | H2O + O-Phospho-4-hydroxy-L-threonine -> 4-Hydroxy-L-threonine + Phosphate | cytosol | 4.2.3.1 | k141_509_51 or k141_818_50 | -
4-Hydroxy-L-threonine kinase | 4-Hydroxy-L-threonine + ATP -> ADP + H+ + O-Phospho-4-hydroxy-L-threonine | cytosol | 2.7.1 | - | -
Pyridoxine 5-phosphate phosphatase | H2O + Pyridoxine 5'-phosphate -> Phosphate + Pyridoxine | cytosol | 3.1.3.74 | k141_432_339 | -
Pyridoxine kinase | ATP + Pyridoxine -> ADP + H+ + Pyridoxine 5'-phosphate | cytosol | 2.7.1.35 | k141_339_9 or k141_683_53 | -
Thiazole phosphate synthesis | ATP + L-Cysteine + 1-deoxy-D-xylulose 5-phosphate + L-Tyrosine -> 4-Hydroxy-benzyl alcohol + 4-Methyl-5-(2-phosphoethyl)-thiazole + L-Alanine + AMP + CO2 + H2O + H+ + Diphosphate | cytosol | - | k141_331_50 or k141_394_20 or k141_394_48 or (k141_394_20 and k141_394_48) | -
Thiamine-phosphate diphosphorylase | 2-Methyl-4-amino-5-hydroxymethylpyrimidine diphosphate + 4-Methyl-5-(2-phosphoethyl)-thiazole + H+ -> Diphosphate + Thiamin monophosphate | cytosol | 2.5.1.3 | k141_432_261 or k141_683_52 or k141_683_53 | -
8-amino-7-oxononanoate synthase | L-Alanine + H+ + Pimeloyl-CoA <-> 8-Amino-7-oxononanoate + CO2 + CoA | cytosol | 2.3.1.47 | k141_648_29 or k141_852_134 or k141_852_174 | -
Adenosylmethionine-8-amino-7-oxononanoate transaminase | 8-Amino-7-oxononanoate + S-Adenosyl-L-methionine <-> S-Adenosyl-4-methylthio-2-oxobutanoate + 7,8-Diaminononanoate | cytosol | 2.6.1.62 | k141_852_135 | -
Dethiobiotin synthase | ATP + CO2 + 7,8-Diaminononanoate -> ADP + Dethiobiotin + 3 H+ + Phosphate | cytosol | 6.3.3.3 | k141_852_131 | -
Biotin synthase (ala-L producing) | L-Cysteine + Dethiobiotin <-> L-Alanine + Biotin + 2 H+ | cytosol | - | k141_852_136 | -
Biotin synthase | Dethiobiotin + 2 Sulfur <-> Biotin + Hydrogen sulfide | cytosol | 2.8.1.6 | k141_852_136 | -
Biotin synthase | S-Adenosyl-L-methionine + Dethiobiotin + Sulfur -> Biotin + 5'-Deoxyadenosine + H+ + L-Methionine | cytosol | 2.8.1.6 | k141_852_136 | -
5'-deoxyadenosine nuclosidase | 5'-Deoxyadenosine + H2O -> 5'-deoxyribose + Adenine | cytosol | - | k141_42_17 | -
DTBTST | 2 S-Adenosyl-L-methionine + Dethiobiotin + Sulfur -> Biotin + 2 5'-Deoxyadenosine + 2 L-Methionine | cytosol | - | k141_852_136 | -
Adenosyl cobinamide kinase | Adenosyl cobinamide + ATP -> Adenosyl cobinamide phosphate + ADP + H+ | cytosol | 2.7.1.156 | k141_192_103 | -
S-adenosylmethione:2-demthylmenaquinole methyltransferase (menaquinone 8) | 2-Demethylmenaquinol 8 + S-Adenosyl-L-methionine -> S-Adenosyl-L-homocysteine + H+ + Menaquinol 8 | cytosol | 2.1.1.163 | k141_672_17 or k141_852_63 | -
S-adenosylmethione:2-demethylmenaquinone methyltransferase | 2-Demethylmenaquinone 8 + S-Adenosyl-L-methionine -> S-Adenosyl-L-homocysteine + H+ + Menaquinone 8 | cytosol | - | k141_672_17 or k141_852_63 | -
L-aspartate oxidase | L-Aspartate + Menaquinone 8 -> H+ + Iminoaspartate + Menaquinol 8 | cytosol | - | k141_761_55 | -
Quinolinate synthase | Dihydroxyacetone phosphate + Iminoaspartate -> 2 H2O + Phosphate + Quinolinate | cytosol | 2.5.1.72 | k141_761_36 | -
Nicotinate-nucleotide diphosphorylase (carboxylating) | 2 H+ + 5-Phospho-alpha-D-ribose 1-diphosphate + Quinolinate -> CO2 + Nicotinate D-ribonucleotide + Diphosphate | cytosol | 2.4.2.19 | k141_478_23 | -
4-amino-2-methyl-5-phosphomethylpyrimidine synthetase | 5-amino-1-(5-phospho-D-ribosyl)imidazole + H2O + NAD+ -> 4-Amino-2-methyl-5-phosphomethylpyrimidine + 2 Formate + 3 H+ + NADH | cytosol | - | k141_432_260 | -
Phosphomethylpyrimidine kinase | 4-Amino-2-methyl-5-phosphomethylpyrimidine + ATP -> 2-Methyl-4-amino-5-hydroxymethylpyrimidine diphosphate + ADP | cytosol | 2.7.4.7 | k141_101_87 or k141_339_9 or k141_432_263 or k141_683_53 | -
2-Methyl-4-amino-5-hydroxymethylpyrimidine diphosphatase | 2-Methyl-4-amino-5-hydroxymethylpyrimidine diphosphate + H2O -> 4-Amino-2-methyl-5-phosphomethylpyrimidine + H+ + Phosphate | cytosol | - | k141_373_45 | -
Aspartate 1-decarboxylase | L-Aspartate + H+ -> Beta-Alanine + CO2 | cytosol | 4.1.1.11, 4.1.1.15 | k141_432_63 or k141_767_34 | -
Pantothenate synthase | Beta-Alanine + ATP + (R)-Pantoate -> AMP + H+ + (R)-Pantothenate + Diphosphate | cytosol | 6.3.2.1 | k141_767_35 | -
Pantothenate kinase | ATP + (R)-Pantothenate -> D-4'-Phosphopantothenate + ADP + H+ | cytosol | 2.7.1.33 | k141_101_7 or k141_478_237 or k141_767_68 | -
Phosphopantothenate-cysteine ligase | D-4'-Phosphopantothenate + CTP + L-Cysteine -> N-((R)-4-Phosphopantothenoyl)-L-cysteine + CMP + H+ + Diphosphate | cytosol | 6.3.2.5 | k141_101_23 or k141_694_76 | -
Phosphopantothenoylcysteine decarboxylase | N-((R)-4-Phosphopantothenoyl)-L-cysteine + H+ -> CO2 + Pantetheine 4'-phosphate | cytosol | 4.1.1.36 | k141_101_23 or k141_694_76 | -
Pantetheine-phosphate adenylyltransferase | ATP + H+ + Pantetheine 4'-phosphate -> Dephospho-CoA + Diphosphate | cytosol | 2.7.7.3 | k141_182_63 or k141_691_59 | -
Dephospho-CoA kinase | ATP + Dephospho-CoA -> ADP + CoA + H+ | cytosol | 2.7.1.24 | k141_683_8 | -
L-aspartate oxidase | L-Aspartate + Ubiquinone-8 -> H+ + Iminoaspartate + Ubiquinol-8 | cytosol | - | k141_761_55 | -
L-aspartate oxidase | L-Aspartate + Fumarate -> H+ + Iminoaspartate + Succinate | cytosol | 1.5.99 | k141_761_55 | -
L-aspartate oxidase | L-Aspartate + O2 -> Hydrogen peroxide + H+ + Iminoaspartate | cytosol | 1.4.3.16 | k141_761_55 | -
6-carboxyhexanoate-CoA ligase | ATP + CoA + Pimelate -> AMP + Pimeloyl-CoA + Diphosphate | cytosol | 6.2.1.14 | - | -
3,4-Dihydroxy-2-butanone-4-phosphate synthase | D-Ribulose 5-phosphate -> 3,4-dihydroxy-2-butanone 4-phosphate + Formate | cytosol | 4.1.99.12 | k141_394_87 or k141_509_13 | -
Riboflavin synthase | 4-(1-D-Ribitylamino)-5-aminouracil + 3,4-dihydroxy-2-butanone 4-phosphate -> 6,7-Dimethyl-8-(1-D-ribityl)lumazine + 2 H2O + Phosphate | cytosol | 2.5.1.78, 2.5.1.9 | k141_509_12 or k141_509_14 or k141_767_48 or k141_812_10 or (k141_509_12 and k141_509_14) or (k141_509_12 and k141_812_10) or (k141_767_48 and k141_812_10) | -
Riboflavin synthase | 2 6,7-Dimethyl-8-(1-D-ribityl)lumazine -> 4-(1-D-Ribitylamino)-5-aminouracil + Riboflavin C17H20N4O6 | cytosol | 2.5.1.9 | k141_509_12 or k141_509_14 or k141_812_10 or (k141_509_12 and k141_509_14) or (k141_509_12 and k141_812_10) or (k141_767_48 and k141_812_10) | -
Flavin reductase (NAD) | H+ + NADH + Riboflavin C17H20N4O6 -> NAD+ + Reduced riboflavin | cytosol | 1.5.1.36, 1.5.1.41 | k141_750_1 | -
Riboflavin kinase | ATP + Riboflavin C17H20N4O6 -> ADP + FMN C17H19N4O9P + H+ | cytosol | 2.7.1.26 | k141_534_14 or k141_761_137 | -
FMN adenylyltransferase | ATP + FMN C17H19N4O9P + H+ -> FAD + Diphosphate | cytosol | 2.7.7.2 | k141_534_14 or k141_761_137 | -
FMN reductase | FMN C17H19N4O9P + H+ + NADH -> Reduced FMN + NAD+ | cytosol | 1.5.1.-, 1.5.1.36, 1.5.1.39, 1.5.1.41, 1.5.1.42 | k141_750_1 | -
FMN reductase | FMN C17H19N4O9P + H+ + NADPH -> Reduced FMN + NADP+ | cytosol | 1.5.1.-, 1.5.1.38, 1.5.1.39 | k141_648_127 or k141_691_1 | -
2 3 dihydroxybenzoylserine hydrolase | 2,3-dihydroxybenzoylserine + H2O -> 2,3-Dihydroxybenzoate + L-Serine | cytosol | - | - | -
2,3-dihydro-2,3-dihydroxybenzoate dehydrogenase | 2,3-Dihydro-2,3-dihydroxybenzoate + NAD+ <-> 2,3-Dihydroxybenzoate + H+ + NADH | cytosol | 1.3.1.28 | k141_331_106 or k141_429_43 or k141_696_39 | -
2,3-dihydroxybenzoate adenylate synthase | 2,3-Dihydroxybenzoate + ATP + H+ -> (2,3-Dihydroxybenzoyl)adenylate + Diphosphate | cytosol | 2.7.7.58 | k141_824_21 | -
Enterochelin synthase | 3 (2,3-Dihydroxybenzoyl)adenylate + 3 L-seryl-AMP -> 6 AMP + Enterochelin + 10 H+ | cytosol | - | - | -
(L-seryl)adenylate synthase | ATP + H+ + L-Serine <-> Diphosphate + L-seryl-AMP | cytosol | - | k141_779_34 | -
1-Deoxy-D-xylulose kinase | ATP + 1-deoxy-D-xylulose -> ADP + 1-deoxy-D-xylulose 5-phosphate + H+ | cytosol | 2.7.1 | k141_429_49 | -
Erythrose 4-phosphate dehydrogenase | D-Erythrose 4-phosphate + H2O + NAD+ <-> 4-Phospho-D-erythronate + 2 H+ + NADH | cytosol | 1.2.1.72 | k141_683_39 or k141_812_96 | -
Erythronate 4-phosphate (4per) dehydrogenase | 4-Phospho-D-erythronate + NAD+ <-> H+ + NADH + 2-Oxo-3-hydroxy-4-phosphobutanoate | cytosol | 1.1.1.290 | k141_247_18 or k141_696_92 | -
GDP diphosphokinase | ATP + GDP -> AMP + H+ + Guanosine 3',5'-bis(diphosphate) | cytosol | 2.7.6.5 | k141_317_23 or k141_534_32 | -
Guanosine-3',5'-bis(diphosphate) 3'-diphosphatase | H2O + Guanosine 3',5'-bis(diphosphate) -> GDP + Diphosphate | cytosol | 3.1.7.2 | k141_317_23 or k141_446_162 or k141_534_32 | -
Glutathione oxidoreductase | Oxidized glutathione + H+ + NADPH <-> 2 Reduced glutathione + NADP+ | cytosol | 1.8.1.7 | k141_429_38 or k141_481_48 or k141_481_50 or k141_694_68 or k141_760_10 or k141_824_6 | -
Formaldehyde glutathione ligase (spontaneous) | Formaldehyde + Reduced glutathione <-> Hydroxymethylglutathione | cytosol | 4.4.1.22 | none (spontaneous) | -
Formaldehyde dehydrogenase | Hydroxymethylglutathione + NAD+ <-> S-Formylglutathione + H+ + NADH | cytosol | 1.1.1.284 | k141_478_152 or k141_48_11 | -
S-Formylglutathione hydralase | S-Formylglutathione + H2O -> Formate + Reduced glutathione + H+ | cytosol | 3.1.2.12 | k141_761_182 | -
Glutathione hydralase (periplasmic) | Reduced glutathione + H2O -> Cys Gly + L-Glutamate | periplasm | 3.4.19.13 | - | -
GTP cyclohydrolase I | GTP + H2O -> 2-Amino-4-hydroxy-6-(erythro-1,2,3-trihydroxypropyl)dihydropteridine triphosphate + Formate + H+ | cytosol | 3.5.4.16 | k141_101_77 or k141_370_18 | -
Dihydroneopterin triphosphate pyrophosphatase | 2-Amino-4-hydroxy-6-(erythro-1,2,3-trihydroxypropyl)dihydropteridine triphosphate + H2O -> Dihydroneopterin monophosphate + H+ + Diphosphate | cytosol | 3.6.1.67 | k141_429_54 or k141_432_89 or k141_54_18 or k141_760_20 | -
Dihydroneopterin monophosphate dephosphorylase | Dihydroneopterin monophosphate + H2O -> Dihydroneopterin + Phosphate | cytosol | 3.6.1.- | k141_243_13 or k141_429_54 or k141_432_89 or k141_760_20 | -
Dihydroneopterin aldolase reversible | Dihydroneopterin <-> 6-hydroxymethyl dihydropterin + Glycolaldehyde | cytosol | 4.1.2.25 | k141_761_8 | -
6-hydroxymethyl-dihydropterin pyrophosphokinase | 6-hydroxymethyl dihydropterin + ATP -> 6-hydroxymethyl-dihydropterin pyrophosphate + AMP + H+ | cytosol | 2.7.6.3 | k141_101_76 or k141_691_41 | -
GTP cyclohydrolase II (25drapp) | GTP + 3 H2O -> 2,5-Diamino-6-(ribosylamino)-4-(3H)-pyrimidinone 5'-phosphate + Formate + 2 H+ + Diphosphate | cytosol | 3.5.4.25 | k141_394_87 or k141_509_13 | -
Diaminohydroxyphosphoribosylaminopryrimidine deaminase (25drapp) | 2,5-Diamino-6-(ribosylamino)-4-(3H)-pyrimidinone 5'-phosphate + H2O + H+ -> 5-Amino-6-(5'-phosphoribosylamino)uracil + Ammonium | cytosol | 3.5.4.26 | k141_446_74 | -
5-amino-6-(5-phosphoribosylamino)uracil reductase | 5-Amino-6-(5'-phosphoribosylamino)uracil + H+ + NADPH -> 5-Amino-6-(5'-phosphoribitylamino)uracil + NADP+ | cytosol | 1.1.1.193 | k141_446_74 or k141_509_15 | -
Pyrimidine phosphatase | 5-Amino-6-(5'-phosphoribitylamino)uracil + H2O -> 4-(1-D-Ribitylamino)-5-aminouracil + Phosphate | cytosol | 3.1.3.-, 3.1.3.104 | k141_689_30 or (k141_509_12 and k141_509_14) | -
GTP diphosphokinase | ATP + GTP -> AMP + Guanosine 3'-diphosphate 5'-triphosphate + H+ | cytosol | 2.7.6.5 | k141_317_23 or k141_534_32 or k141_823_48 | -
Guanosine 3'-diphosphate 5'-triphosphate 3'-diphosphatase | Guanosine 3'-diphosphate 5'-triphosphate + H2O -> GTP + Diphosphate | cytosol | 3.1.7.2 | k141_446_162 or k141_534_32 | -
Guanosine-5'-triphosphate,3'-diphosphate diphosphatase | Guanosine 3'-diphosphate 5'-triphosphate + H2O -> H+ + Phosphate + Guanosine 3',5'-bis(diphosphate) | cytosol | 3.6.1.11, 3.6.1.40 | k141_129_15 | -
Hydroxyethylthiazole kinase | 4-Methyl-5-(2-hydroxyethyl)-thiazole + ATP -> 4-Methyl-5-(2-phosphoethyl)-thiazole + ADP + H+ | cytosol | 2.7.1.50 | k141_683_54 | -
Hydroxymethylpyrimidine kinase (ATP) | 4-Amino-5-hydroxymethyl-2-methylpyrimidine + ATP -> 4-Amino-2-methyl-5-phosphomethylpyrimidine + ADP + H+ | cytosol | 2.7.1.49 | k141_101_87 or k141_432_263 or k141_683_53 | -
Isochorismate synthase | Chorismate <-> Isochorismate | cytosol | 5.4.4.2 | k141_101_89 or k141_101_90 or k141_432_340 or k141_432_380 | -
Isochorismatase | H2O + Isochorismate -> 2,3-Dihydro-2,3-dihydroxybenzoate + Pyruvate | cytosol | 3.3.2.1 | - | -
Lipoate-ATP adenylate transferase | ATP + Lipoate + H+ -> Lipoyl-AMP + Diphosphate | cytosol | 2.7.7.63, 6.3.1.20 | k141_182_4 | -
Lipoyl-adenylate protein ligase | Lipoyl-AMP -> AMP + Lipoate (protein bound) | cytosol | - | k141_182_4 | -
L threonine kinase | ATP + L-Threonine -> ADP + H+ + L-Threonine O-3-phosphate | cytosol | 2.7.1.177 | k141_182_91 | -
L threonine phosphate decarboxylase | H+ + L-Threonine O-3-phosphate -> D-1-Aminopropan-2-ol O-phosphate + CO2 | cytosol | 4.1.1.81 | k141_478_276 | -
3-methyl-2-oxobutanoate hydroxymethyltransferase | 3-Methyl-2-oxobutanoate + H2O + 5,10-Methylenetetrahydrofolate -> 2-Dehydropantoate + 5,6,7,8-Tetrahydrofolate | cytosol | 2.1.2.11 | k141_432_54 | -
2-dehydropantoate 2-reductase | 2-Dehydropantoate + H+ + NADPH -> NADP+ + (R)-Pantoate | cytosol | 1.1.1.169 | k141_317_35 or k141_339_10 or k141_478_12 or k141_47_1 | -
NAD diphosphatase | H2O + NAD+ -> AMP + 2 H+ + NMN | cytosol | 3.6.1.22, 3.6.1.9 | k141_394_103 or k141_478_244 or k141_694_181 | -
Nicotinamide-nucleotide adenylyltransferase | ATP + H+ + NMN -> NAD+ + Diphosphate | cytosol | 2.7.7.1, 2.7.7.18 | k141_132_35 or k141_182_82 or k141_767_93 | -
Nicotinamide-nucleotide amidase | H2O + NMN -> Ammonium + Nicotinate D-ribonucleotide | cytosol | 3.5.1.42 | k141_824_15 | -
NMN nucleosidase | H2O + NMN -> H+ + Nicotinamide + Alpha-D-Ribose 5-phosphate | cytosol | 3.2.2.14 | k141_683_81 | -
PDBL_4 | Dihydroxyacetone phosphate + L-Glutamine + Alpha-D-Ribose 5-phosphate -> L-Glutamate + 3 H2O + H+ + Phosphate + Pyridoxal 5'-phosphate | cytosol | - | k141_429_100 | -
NAD kinase | ATP + NAD+ -> ADP + H+ + NADP+ | cytosol | 2.7.1.23 | k141_317_22 or k141_331_56 | -
NAD synthase (nh3) | ATP + Deamino-NAD+ + Ammonium -> AMP + H+ + NAD+ + Diphosphate | cytosol | 6.3.1.5, 6.3.5.1 | k141_182_70 or k141_812_48 | -
Nicotinic acid mononucleotide pyrophosphorylase | ATP + H2O + Nicotinate + 5-Phospho-alpha-D-ribose 1-diphosphate -> ADP + Nicotinate D-ribonucleotide + Phosphate + Diphosphate | cytosol | 6.3.4.21 | k141_182_71 | -
PDBL_3 | Dihydroxyacetone phosphate + L-Glutamine + D-Ribulose 5-phosphate -> L-Glutamate + 3 H2O + H+ + Phosphate + Pyridoxal 5'-phosphate | cytosol | - | k141_429_100 | -
Ribosylnicotinamide kinase | ATP + N Ribosylnicotinamide -> ADP + H+ + NMN | cytosol | 2.7.1.22 | k141_182_32 or k141_182_82 | -
Uroporphyrinogen-III synthase | Hydroxymethylbilane -> H2O + Uroporphyrinogen III | cytosol | 4.2.1.75 | k141_432_266 | -
Uroporphyrinogen methyltransferase | 2 S-Adenosyl-L-methionine + Uroporphyrinogen III -> 2 S-Adenosyl-L-homocysteine + Dihydrosirohydrochlorin + H+ | cytosol | 2.1.1.107 | k141_432_190 or k141_432_266 | -
Sirohydrochlorin dehydrogenase (NAD) | Dihydrosirohydrochlorin + NAD+ -> H+ + NADH + Sirohydrochlorin | cytosol | 1.3.1.76 | k141_432_190 or k141_432_266 | -
Sirohydrochlorin ferrochelatase | Fe2+ + Sirohydrochlorin -> 3 H+ + Siroheme | cytosol | 4.99.1.4 | k141_432_190 or k141_432_266 | -
Uroporphyrinogen decarboxylase (uroporphyrinogen III) | 4 H+ + Uroporphyrinogen III -> 4 CO2 + Coproporphyrinogen III | cytosol | 4.1.1.37 | - | -
Coproporphyrinogen oxidase (O2 required) | Coproporphyrinogen III + 2 H+ + O2 -> 2 CO2 + 2 H2O + Protoporphyrinogen IX | cytosol | 1.3.3.3 | k141_446_133 | -
Protoporphyrinogen oxidase (aerobic) | 1.5 O2 + Protoporphyrinogen IX -> 3 H2O + Protoporphyrin | cytosol | 1.3.3.4 | k141_446_73 or k141_689_20 | -
Ferrochelatase | Fe2+ + Protoporphyrin -> 2 H+ + Protoheme | cytosol | 4.99.1.1 | k141_761_142 | -
Oxygen Independent coproporphyrinogen-III oxidase | 2 S-Adenosyl-L-methionine + Coproporphyrinogen III -> 2 CO2 + 2 5'-Deoxyadenosine + 2 L-Methionine + Protoporphyrinogen IX | cytosol | 1.3.98.3, 1.3.99.22 | k141_446_133 | -

Genes: k141_373_45, k141_509_51, k141_818_50, k141_42_17, k141_170_8, k141_432_380, k141_509_8, k141_509_9, k141_101_70, k141_101_71, k141_190_28, k141_190_29, k141_192_103, k141_509_50, k141_852_135, k141_672_17, k141_852_63, k141_432_260, k141_648_29, k141_852_134, k141_852_174, k141_446_74, k141_509_15, k141_432_63, k141_767_34, k141_761_55, k141_852_136, k141_694_93, k141_446_133, k141_394_87, k141_509_13, k141_852_131, k141_331_106, k141_429_43, k141_696_39, k141_824_21, k141_446_119, k141_686_8, k141_691_41, k141_74_7, k141_132_7, k141_694_97, k141_432_342, k141_432_339, k141_761_8, k141_182_53, k141_247_31, k141_446_107, k141_446_111, k141_74_14, k141_243_13, k141_429_54, k141_432_89, k141_760_20, k141_54_18, k141_683_8, k141_317_35, k141_339_10, k141_478_12, k141_47_1, k141_398_45, k141_370_48, k141_429_49, k141_683_39, k141_812_96, k141_478_152, k141_48_11, k141_761_142, k141_750_1, k141_534_14, k141_761_137, k141_648_127, k141_691_1, k141_317_23, k141_534_32, k141_446_162, k141_429_3, k141_478_226, k141_496_32, k141_446_77, k141_429_38, k141_481_48, k141_481_50, k141_694_68, k141_760_10, k141_824_6, k141_101_77, k141_370_18, k141_129_15, k141_823_48, k141_683_54, k141_101_87, k141_432_263, k141_683_53, k141_101_76, k141_101_89, k141_101_90, k141_432_340, k141_439_5, k141_182_4, k141_182_91, k141_243_6, k141_370_139, k141_370_11, k141_432_54, k141_394_103, k141_478_244, k141_694_181, k141_317_22, k141_331_56, k141_182_70, k141_812_48, k141_182_71, k141_132_35, k141_182_82, k141_767_93, k141_824_15, k141_683_81, k141_478_23, k141_429_126, k141_535_13, k141_182_133, k141_398_68, k141_767_35, k141_429_100, k141_478_33, k141_331_54, k141_767_60, k141_247_18, k141_696_92, k141_689_30, k141_509_12, k141_509_14, k141_339_9, k141_101_7, k141_478_237, k141_767_68, k141_101_23, k141_694_76, k141_446_73, k141_689_20, k141_182_63, k141_691_59, k141_672_3, k141_429_99, k141_761_36, k141_767_48, k141_812_10, k141_182_32, k141_779_34, k141_761_182, k141_432_190, k141_432_266, k141_672_16, k141_101_92, k141_761_31, k141_779_40, k141_478_276, k141_331_50, k141_394_20, k141_394_48, k141_446_245, k141_432_261, k141_683_52, k141_74_72

Subsystem: Cofactor and Prosthetic Group Biosynthesis